NT5075 (franciscozorrilla/melanie_screen_GEMs): Fatty Acid Metabolism
Organism: an organism or community that the file does not name
8 reactions and 1 gene.
The model file names no subsystems; reactions are grouped by the subsystem or pathway that their identifiers have in BiGG, VMH, KEGG or MetaCyc, so a group may be only a fragment of its pathway.

1. Palmitoyl CoA desaturase  n C160CoA   n C161CoA (DESAT16), EC 1.14.19.1
   H+ + NADPH + O2 + Palmitoyl-CoA (n-C16:0CoA) => 2 H2O + Hexadecenoyl-CoA (n-C16:1CoA) + NADP+  (cytosol)

2. Stearoyl CoA desaturase  n C180CoA   n C181CoA (DESAT18), EC 1.14.19.1
   H+ + NADPH + O2 + Stearoyl-CoA (n-C18:0CoA) => 2 H2O + NADP+ + Octadecenoyl-CoA (n-C18:1CoA)  (cytosol)

3. Fatty acid oxidation (tetradecanoate) (FAO1)
   ATP + 7 CoA + 6 FAD + 6 H2O + 6 NAD+ + Tetradecanoate (n-C14:0) => 7 Acetyl-CoA + AMP + 6 FADH2 + 6 H+ + 6 NADH + Diphosphate  (cytosol)
   Genes: NC_012778_1_1552

4. FAO10
   ATP + 9 CoA + 7 FAD + 8 H2O + 8 NAD+ + Octadecenoate (n-C18:1) => 9 Acetyl-CoA + AMP + 7 FADH2 + 8 H+ + 8 NADH + Diphosphate  (cytosol)
   Genes: NC_012778_1_1552

5. FAO11
   ATP + 8 CoA + 6 FAD + 7 H2O + Hexadecenoate (n-C16:1) + 7 NAD+ => 8 Acetyl-CoA + AMP + 6 FADH2 + 7 H+ + 7 NADH + Diphosphate  (cytosol)
   Genes: NC_012778_1_1552

6. Fatty acid oxidation (n-C16:0) (FAO2)
   ATP + 8 CoA + 7 FAD + 7 H2O + Hexadecanoate (n-C16:0) + 7 NAD+ => 8 Acetyl-CoA + AMP + 7 FADH2 + 7 H+ + 7 NADH + Diphosphate  (cytosol)
   Genes: NC_012778_1_1552

7. Fatty acid oxidation (octadecanoate) (FAO3)
   ATP + 9 CoA + 8 FAD + 8 H2O + 8 NAD+ + Octadecanoate (n-C18:0) => 9 Acetyl-CoA + AMP + 8 FADH2 + 8 H+ + 8 NADH + Diphosphate  (cytosol)
   Genes: NC_012778_1_1552

8. FAS200
   3 H+ + Malonyl-CoA + 2 NADPH + Octadecanoate (n-C18:0) => CO2 + CoA + H2O + 2 NADP+ + Arachidic acid  (cytosol)